Cardiolipin Biosynthesis CL(11:0/17:0/18:0/25:0) (SMP0184916)

Organism: Homo sapiens
Category: Metabolite Pathway / Metabolic

Summary
Cardiolipin (CL) is an important component of the inner mitochondrial membrane where it constitutes about 20% of the total lipid composition. It is essential for the optimal function of numerous enzymes that are involved in mitochondrial energy metabolism (Wikipedia). Cardiolipin biosynthesis occurs mainly in the mitochondria, but there also exists an alternative synthesis route for CDP-diacylglycerol that takes place in the endoplasmic reticulum. This second route may supplement this pathway. All membrane-localized enzymes are coloured dark green in the image. First, dihydroxyacetone phosphate (or glycerone phosphate) from glycolysis is used by the cytosolic enzyme glycerol-3-phosphate dehydrogenase [NAD(+)] to synthesize sn-glycerol 3-phosphate. Second, the mitochondrial outer membrane enzyme glycerol-3-phosphate acyltransferase esterifies an acyl-group to the sn-1 position of sn-glycerol 3-phosphate to form 1-acyl-sn-glycerol 3-phosphate (lysophosphatidic acid or LPA). Third, the enzyme 1-acyl-sn-glycerol-3-phosphate acyltransferase converts LPA into phosphatidic acid (PA or 1,2-diacyl-sn-glycerol 3-phosphate) by esterifying an acyl-group to the sn-2 position of the glycerol backbone. PA is then transferred to the inner mitochondrial membrane to continue cardiolipin synthesis. Fourth, magnesium-dependent phosphatidate cytidylyltransferase catalyzes the conversion of PA into CDP-diacylglycerol. Fifth, CDP-diacylglycerol--glycerol-3-phosphate 3-phosphatidyltransferase synthesizes phosphatidylglycerophosphate (PGP). Sixth, phosphatidylglycerophosphatase and protein-tyrosine phosphatase dephosphorylates PGP to form phosphatidylglycerol (PG). Last, cardiolipin synthase catalyzes the synthesis of cardiolipin by transferring a phosphatidyl group from a second CDP-diacylglycerol to PG. It requires a divalent metal cation cofactor.

Proteins
Glycerol-3-phosphate dehydrogenase [NAD(+)], cytoplasmic (GPD1, P21695); 1-Acyl-sn-glycerol-3-phosphate acyltransferase epsilon (AGPAT5, Q9NUQ2); Phosphatidate cytidylyltransferase 2 (CDS2, O95674); CDP-diacylglycerol--glycerol-3-phosphate 3-phosphatidyltransferase, mitochondrial (PGS1, Q32NB8); Phosphatidylglycerophosphatase and protein-tyrosine phosphatase 1 (PTPMT1, Q8WUK0); Cardiolipin synthase (CRLS1, Q9UJA2); Glycerol-3-phosphate acyltransferase

Genes in the diagram
GPAM

Metabolites
CDP-DG(18:0/25:0); Coenzyme A; Cytidine monophosphate; Cytidine triphosphate; Dihydroxyacetone phosphate; Glycerol 3-phosphate; Heptadecanoyl-CoA; Hydrogen Ion; NAD; NADH; PG(16:0/16:0); Phosphate; Pyrophosphate; Undecanoyl-CoA; Water

Reactions among these elements
1. Dihydroxyacetone phosphate + NADH => Glycerol 3-phosphate + NAD; enzyme: Glycerol-3-phosphate dehydrogenase [NAD(+)], cytoplasmic (GPD1)

References
PMID 16678169, PMID 21173190, PMID 22409430, PMID 16460752, PMID 24549054, PMID 7772607, PMID 14702039, PMID 17974005